A KEGG organism pathway
Organism: Desulfitobacterium dehalogenans (Prokaryotes > Bacteria > Clostridia > Desulfitobacterium) (part 5 of 6)
The steps and any description are KEGG's general ones. This genome's genes are matched to them by orthology.

[Further reactions]
Acetate <=> Acetyl adenylate. ATP + Acetate <=> Diphosphate + Acetyl adenylate (R00316, EC 6.2.1.1). Catalysed by acetyl-CoA synthetase: Desde_0462.
Acetyl adenylate <=> Acetyl-CoA. Acetyl adenylate + CoA <=> AMP + Acetyl-CoA (R00236, EC 6.2.1.1). Catalysed by acetyl-CoA synthetase: Desde_0462.
Acetaldehyde <=> Acetate. Acetaldehyde + NAD+ + H2O <=> Acetate + NADH + H+ (R00710, EC 1.2.1.3). Catalysed by aldehyde dehydrogenase (NAD+): Desde_0807, Desde_1614.
(S)-Lactate <=> (R)-Lactate (R01450, EC 5.1.2.1). Catalysed by lactate racemase: Desde_1424, Desde_3796.
Pyruvate <=> (R)-Lactate. (R)-Lactate + Acceptor <=> Pyruvate + Reduced acceptor (R00297, EC 1.1.99.6). Catalysed by D-lactate dehydrogenase: Desde_2697.
Pyruvate <=> L-Cysteine. L-Cysteine + H2O <=> Hydrogen sulfide + Pyruvate + Ammonia (R00782, EC 4.4.1.13). Catalysed by cysteine-S-conjugate beta-lyase: Desde_3592.
L-Cystine <=> Thiocysteine. L-Cystine + H2O <=> Pyruvate + Ammonia + Thiocysteine (R02408, EC 4.4.1.13). Catalysed by cysteine-S-conjugate beta-lyase: Desde_3592.
L-Cysteate <=> 3-Sulfopyruvate. L-Cysteate + 2-Oxoglutarate <=> 3-Sulfopyruvate + L-Glutamate (R02433, EC 2.6.1.1). Catalysed by aspartate aminotransferase: Desde_1844.
Pyruvate <=> D-Alanine. D-Alanine + 2-Oxoglutarate <=> Pyruvate + D-Glutamate (R01148, EC 2.6.1.21). Catalysed by D-alanine transaminase: Desde_3807.
D-Alanine <=> D-Alanyl-D-alanine. ATP + 2 D-Alanine <=> ADP + Orthophosphate + D-Alanyl-D-alanine (R01150, EC 6.3.2.4). Catalysed by D-alanine-D-alanine ligase: Desde_2184.
D-Alanine <=> O-D-Alanyl-poly(ribitol phosphate). ATP + D-Alanine + Poly(ribitol phosphate) <=> AMP + Diphosphate + O-D-Alanyl-poly(ribitol phosphate) (R02718, EC 6.1.1.13). Catalysed by D-alanine--poly(phosphoribitol) ligase subunit 1: Desde_0138; D-alanine--poly(phosphoribitol) ligase subunit 2: Desde_0140.
Pyruvate <=> D-Alanine. D-Amino acid + Pyruvate <=> 2-Oxo acid + D-Alanine (R01344, EC 2.6.1.21). Catalysed by D-alanine transaminase: Desde_3807.
Pyruvate <=> Mercaptopyruvate. Mercaptopyruvate + Thioredoxin <=> Hydrogen sulfide + Pyruvate + Thioredoxin disulfide (R03105, EC 2.8.1.2). Catalysed by thiosulfate/3-mercaptopyruvate sulfurtransferase: Desde_0239.
L-Cysteine <=> D-Cysteine (R00903, EC 5.1.1.10). Catalysed by amino-acid racemase: Desde_1185.
D-Cysteine <=> Pyruvate. D-Cysteine + H2O <=> Hydrogen sulfide + Ammonia + Pyruvate (R01874, EC 4.4.1.15). Catalysed by D-cysteine desulfhydrase: Desde_0554.
3-Sulfinylpyruvate <=> 3-Sulfino-L-alanine. 3-Sulfino-L-alanine + 2-Oxoglutarate <=> 3-Sulfinylpyruvate + L-Glutamate (R02619, EC 2.6.1.1). Catalysed by aspartate aminotransferase: Desde_1844.
L-Cysteine + [Enzyme]-cysteine <=> [Enzyme]-S-sulfanylcysteine. [Enzyme]-cysteine + L-Cysteine <=> [Enzyme]-S-sulfanylcysteine + L-Alanine (R07460, EC 2.8.1.7). Catalysed by cysteine desulfurase: Desde_3002.
2-Hydroxyethanesulfonate <=> Acetaldehyde. 2-Hydroxyethanesulfonate <=> Acetaldehyde + Sulfite (R12763, EC 4.4.1.38). Catalysed by isethionate sulfite-lyase: Desde_0364; isethionate sulfite-lyase activating enzyme: Desde_0365.
Sulfoacetaldehyde <=> Acetyl phosphate. Sulfoacetaldehyde + Orthophosphate <=> Acetyl phosphate + Sulfite (R05651, EC 2.3.3.15). Catalysed by sulfoacetaldehyde acetyltransferase: Desde_0810, Desde_3974.
Mercaptopyruvate <=> L-Cysteine. L-Cysteine + 2-Oxoglutarate <=> Mercaptopyruvate + Glutamate (R00896, EC 2.6.1.1). Catalysed by aspartate aminotransferase: Desde_1844.
Phosphoenolpyruvate <=> Pyruvate. Nucleoside triphosphate + Pyruvate <=> NDP + Phosphoenolpyruvate (R02320, EC 2.7.1.40). Catalysed by pyruvate kinase: Desde_2213.
Oxaloacetate <=> L-Aspartate. L-Aspartate + H2O + Oxygen <=> Oxaloacetate + Ammonia + Hydrogen peroxide (R00357, EC 1.4.3.16). Catalysed by L-aspartate oxidase: Desde_0125.
Oxaloacetate <=> Pyruvate. Oxaloacetate + 2 Sodium cation <=> Pyruvate + CO2 + 2 Sodium cation (R12212, EC 7.2.4.2). Catalysed by oxaloacetate decarboxylase (Na+ extruding) subunit alpha: Desde_2946.
N,N-Dimethylglycine <=> Betaine. Betaine + Co(I) corrinoid protein <=> N,N-Dimethylglycine + Methyl-Co(III) corrinoid protein (R12787, EC 2.1.1.376). Catalysed by glycine betaine---corrinoid protein Co-methyltransferase: Desde_3695.
L-Threonine <=> L-Threonine O-3-phosphate. L-Threonine + ATP <=> L-Threonine O-3-phosphate + ADP (R06531, EC 2.7.1.177). Catalysed by L-threonine kinase: Desde_1240.
L-Threonine O-3-phosphate <=> D-1-Aminopropan-2-ol O-phosphate. L-Threonine O-3-phosphate <=> D-1-Aminopropan-2-ol O-phosphate + CO2 (R06530, EC 4.1.1.81). Catalysed by threonine-phosphate decarboxylase: Desde_1241.
Glyoxylate <=> Glycolate. Glycolate + NAD+ <=> Glyoxylate + NADH + H+ (R00717, EC 1.1.1.26). Catalysed by glyoxylate reductase: Desde_2277.
2-Oxoglutarate <=> Succinyl-CoA. 2-Oxoglutarate + CoA + NAD+ <=> Succinyl-CoA + CO2 + NADH + H+ (R08549, EC 1.2.1.105). Catalysed by dihydrolipoyl dehydrogenase: Desde_3461.
L-Glutamine <=> D-Glutamine (R00579, EC 5.1.1.10). Catalysed by amino-acid racemase: Desde_1185.
5'-Methylthioadenosine <=> 5'-S-Methyl-5'-thioinosine. 5'-Methylthioadenosine + H2O <=> 5'-S-Methyl-5'-thioinosine + Ammonia (R09660, EC 3.5.4.31). Catalysed by 5-methylthioadenosine/S-adenosylhomocysteine deaminase: Desde_3248.
5'-S-Methyl-5'-thioinosine <=> S-Methyl-5-thio-D-ribose 1-phosphate. 5'-S-Methyl-5'-thioinosine + Orthophosphate <=> Hypoxanthine + S-Methyl-5-thio-D-ribose 1-phosphate (R09668, EC 2.4.2.44). Catalysed by 5'-methylthioinosine phosphorylase: Desde_3251.
4-Hydroxybutanoic acid <=> 4-Hydroxybutyryl-CoA. 4-Hydroxybutanoic acid + Acetyl-CoA <=> 4-Hydroxybutyryl-CoA + Acetate (R05336, EC 2.8.3.-). Catalysed by 4-hydroxybutyrate CoA-transferase: Desde_0525.
2-Methylpropanoyl-CoA <=> 2-Methylprop-2-enoyl-CoA. 2-Methylpropanoyl-CoA + Acceptor <=> 2-Methylprop-2-enoyl-CoA + Reduced acceptor (R02661, EC 1.3.8.1, 1.3.8.7). Catalysed by butyryl-CoA dehydrogenase: Desde_2314; acyl-CoA dehydrogenase: Desde_2892.
(S)-Methylmalonate semialdehyde <=> Methylmalonate. (S)-Methylmalonate semialdehyde + NAD+ + H2O <=> Methylmalonate + NADH + H+ (R03869, EC 1.2.1.3). Catalysed by aldehyde dehydrogenase (NAD+): Desde_0807, Desde_1614.
D-Phenylalanine <=> Phenylpyruvate. D-Phenylalanine + 2-Oxoglutarate <=> Phenylpyruvate + D-Glutamate (R01582, EC 2.6.1.21). Catalysed by D-alanine transaminase: Desde_3807.
L-Phenylalanine <=> N-Acetyl-L-phenylalanine. Acetyl-CoA + L-Phenylalanine <=> CoA + N-Acetyl-L-phenylalanine (R00693, EC 2.3.1.53). Catalysed by L-phenylalanine/L-methionine N-acetyltransferase: Desde_1298.
L-Phenylalanine <=> 2-Phenylacetamide. L-Phenylalanine + Oxygen <=> 2-Phenylacetamide + CO2 (R00698, EC 1.11.1.21). Catalysed by catalase-peroxidase: Desde_1645.
4-Coumaryl alcohol <=> p-Hydroxyphenyl lignin (R04007, EC 1.11.1.21). Catalysed by catalase-peroxidase: Desde_1645.
Coniferyl alcohol <=> Guaiacyl lignin (R02596, EC 1.11.1.21). Catalysed by catalase-peroxidase: Desde_1645.
Sinapyl alcohol <=> Syringyl lignin (R03919, EC 1.11.1.21). Catalysed by catalase-peroxidase: Desde_1645.
Itaconate <=> Itaconyl-CoA. ATP + Itaconate + CoA <=> ADP + Orthophosphate + Itaconyl-CoA (R02404, EC 6.2.1.5). Catalysed by succinyl-CoA synthetase alpha subunit: Desde_2556; succinyl-CoA synthetase beta subunit: Desde_2558.
D-Fructose 6-phosphate <=> D-Fructose 1,6-bisphosphate. Diphosphate + D-Fructose 6-phosphate <=> Orthophosphate + D-Fructose 1,6-bisphosphate (R00764, EC 2.7.1.90). Catalysed by ATP-dependent phosphofructokinase / diphosphate-dependent phosphofructokinase: Desde_2015.
GTP <=> Guanosine 3'-diphosphate 5'-triphosphate. ATP + GTP <=> AMP + Guanosine 3'-diphosphate 5'-triphosphate (R00429, EC 2.7.6.5). Catalysed by GTP diphosphokinase / guanosine-3',5'-bis(diphosphate) 3'-diphosphatase: Desde_3024; GTP pyrophosphokinase: Desde_0566.
Guanosine 3',5'-bis(diphosphate) <=> GDP. Guanosine 3',5'-bis(diphosphate) + H2O <=> GDP + Diphosphate (R00336, EC 3.1.7.2). Catalysed by GTP diphosphokinase / guanosine-3',5'-bis(diphosphate) 3'-diphosphatase: Desde_3024.
GDP <=> GTP. GTP + Pyruvate <=> GDP + Phosphoenolpyruvate (R00430, EC 2.7.1.40). Catalysed by pyruvate kinase: Desde_2213.
Guanine <=> GMP. GMP + Diphosphate <=> Guanine + 5-Phospho-alpha-D-ribose 1-diphosphate (R01229, EC 2.4.2.8). Catalysed by hypoxanthine phosphoribosyltransferase: Desde_1362.
Xanthine <=> Xanthosine 5'-phosphate. Xanthosine 5'-phosphate + Diphosphate <=> Xanthine + 5-Phospho-alpha-D-ribose 1-diphosphate (R02142, EC 2.4.2.8). Catalysed by hypoxanthine phosphoribosyltransferase: Desde_1362.
Xanthosine 5'-phosphate <=> Xanthosine. Xanthosine 5'-phosphate + H2O <=> Xanthosine + Orthophosphate (R02719, EC 3.1.3.5). Catalysed by 5'/3'-nucleotidase: Desde_2446.
Xanthosine <=> Xanthine. Xanthosine + Orthophosphate <=> Xanthine + alpha-D-Ribose 1-phosphate (R02297, EC 2.4.2.1). Catalysed by purine-nucleoside phosphorylase: Desde_2884.
dGTP <=> dGMP. dGTP + H2O <=> dGMP + Diphosphate (R01855, EC 3.6.1.-). Catalysed by XTP/dITP diphosphohydrolase: Desde_3765.
dGTP <=> Deoxyguanosine. dGTP + H2O <=> Deoxyguanosine + Triphosphate (R01856, EC 3.1.5.1). Catalysed by dGTPase: Desde_3217, Desde_3581.
Deoxyguanosine <=> dGMP. dGMP + H2O <=> Deoxyguanosine + Orthophosphate (R01968, EC 3.1.3.5). Catalysed by 5'/3'-nucleotidase: Desde_2446.
Deoxyguanosine <=> Guanine. Deoxyguanosine + Orthophosphate <=> Guanine + 2-Deoxy-D-ribose 1-phosphate (R01969, EC 2.4.2.1). Catalysed by purine-nucleoside phosphorylase: Desde_2884.
GTP <=> dGTP. GTP + Formate <=> dGTP + CO2 + H2O (R11633, EC 1.1.98.6). Catalysed by ribonucleoside-triphosphate reductase (formate): Desde_0346.
Folinic acid <=> 5,10-Methenyltetrahydrofolate. ATP + Folinic acid + H+ <=> ADP + Orthophosphate + 5,10-Methenyltetrahydrofolate (R02301, EC 6.3.3.2). Catalysed by 5-formyltetrahydrofolate cyclo-ligase: Desde_1315.
Tetrahydrofolate <=> 10-Formyltetrahydrofolate. L-Methionyl-tRNA + 10-Formyltetrahydrofolate <=> Tetrahydrofolate + N-Formylmethionyl-tRNA (R03940, EC 2.1.2.9). Catalysed by methionyl-tRNA formyltransferase: Desde_3311.
Tetrahydrofolate <=> 5,10-Methenyltetrahydrofolate. 5'-Phosphoribosylglycinamide + 5,10-Methenyltetrahydrofolate + H2O <=> 5'-Phosphoribosyl-N-formylglycinamide + Tetrahydrofolate (R04326, EC 2.1.2.2). Catalysed by phosphoribosylglycinamide formyltransferase 1: Desde_1372.
L-Methionine <=> Methanethiol. O-Acetyl-L-homoserine + Methanethiol <=> L-Methionine + Acetate (R00651, EC 2.5.1.49). Catalysed by O-acetylhomoserine (thiol)-lyase: Desde_1033.
Hydrogen sulfide <=> Thiosulfate. Thiosulfate + Menaquinol <=> Sulfite + Hydrogen sulfide + Menaquinone (R10149, EC 1.8.5.5). Catalysed by thiosulfate reductase / polysulfide reductase chain A: Desde_1410.
Thiosulfate <=> Sulfite. Thiosulfate + Cyanide ion <=> Sulfite + Thiocyanate (R01931, EC 2.8.1.1). Catalysed by thiosulfate/3-mercaptopyruvate sulfurtransferase: Desde_0239; thiosulfate sulfurtransferase: Desde_1965.
P1,P4-Bis(5'-adenosyl)tetraphosphate <=> ADP. P1,P4-Bis(5'-adenosyl)tetraphosphate + H2O <=> 2 ADP (R00125, EC 3.6.1.41). Catalysed by bis(5'-nucleosyl)-tetraphosphatase (symmetrical): Desde_3704.
Adenosine <=> Adenine. Adenosine + Orthophosphate <=> Adenine + alpha-D-Ribose 1-phosphate (R01561, EC 2.4.2.1). Catalysed by purine-nucleoside phosphorylase: Desde_2884; purine-nucleoside/S-methyl-5'-thioadenosine phosphorylase / adenosine deaminase: Desde_3428.
AMP <=> Adenine. AMP + Diphosphate <=> Adenine + 5-Phospho-alpha-D-ribose 1-diphosphate (R00190, EC 2.4.2.7). Catalysed by adenine phosphoribosyltransferase: Desde_3025.
dATP <=> dADP. dATP + Pyruvate <=> dADP + Phosphoenolpyruvate (R01138, EC 2.7.1.40). Catalysed by pyruvate kinase: Desde_2213.
dADP <=> dAMP. ATP + dAMP <=> ADP + dADP (R01547, EC 2.7.4.3). Catalysed by adenylate kinase: Desde_0445.
dAMP <=> Deoxyadenosine. dAMP + H2O <=> Deoxyadenosine + Orthophosphate (R02088, EC 3.1.3.5). Catalysed by 5'/3'-nucleotidase: Desde_2446.
Deoxyadenosine <=> Adenine. Deoxyadenosine + Orthophosphate <=> Adenine + 2-Deoxy-D-ribose 1-phosphate (R02557, EC 2.4.2.1). Catalysed by purine-nucleoside phosphorylase: Desde_2884.
ATP <=> dATP. ATP + Formate <=> dATP + CO2 + H2O (R11634, EC 1.1.98.6). Catalysed by ribonucleoside-triphosphate reductase (formate): Desde_0346.
Sulfite <=> Sulfate. Sulfite + Oxygen + H2O <=> Sulfate + Hydrogen peroxide (R00533, EC 1.8.3.1). Catalysed by sulfite oxidase: Desde_0586.
Dimethyl sulfide <=> Dimethyl sulfoxide. Dimethyl sulfide + Menaquinone + H2O <=> Dimethyl sulfoxide + Menaquinol (R09501, EC 1.8.5.3). Catalysed by dimethyl sulfoxide reductase iron-sulfur subunit: Desde_0948, Desde_1713, Desde_1995, Desde_3586, Desde_3594; dimethyl sulfoxide reductase membrane subunit: Desde_0949, Desde_1714, Desde_3585; anaerobic dimethyl sulfoxide reductase subunit A: Desde_0947, Desde_1712, Desde_1994, Desde_1999, Desde_3587, Desde_3595.
Cob(I)yrinate a,c diamide <=> Adenosyl cobyrinate a,c diamide. Cob(I)yrinate a,c diamide + ATP <=> Adenosyl cobyrinate a,c diamide + Triphosphate (R05220, EC 2.5.1.17). Catalysed by cob(I)alamin adenosyltransferase: Desde_1239, Desde_2474, Desde_3609.
1-(5'-Phosphoribosyl)-5-amino-4-imidazolecarboxamide <=> 5-Amino-4-imidazolecarboxyamide. 1-(5'-Phosphoribosyl)-5-amino-4-imidazolecarboxamide + Diphosphate <=> 5-Amino-4-imidazolecarboxyamide + 5-Phospho-alpha-D-ribose 1-diphosphate (R04378, EC 2.4.2.7). Catalysed by adenine phosphoribosyltransferase: Desde_3025.
Hypoxanthine <=> Adenine. Adenine + H2O <=> Hypoxanthine + Ammonia (R01244, EC 3.5.4.2). Catalysed by adenine deaminase: Desde_1574.
Hypoxanthine <=> Deoxyinosine. Deoxyinosine + Orthophosphate <=> Hypoxanthine + 2-Deoxy-D-ribose 1-phosphate (R02748, EC 2.4.2.1). Catalysed by purine-nucleoside phosphorylase: Desde_2884.
IMP <=> Hypoxanthine. IMP + Diphosphate <=> Hypoxanthine + 5-Phospho-alpha-D-ribose 1-diphosphate (R01132, EC 2.4.2.8). Catalysed by hypoxanthine phosphoribosyltransferase: Desde_1362.
Dimethylallyl diphosphate <=> tRNA containing 6-isopentenyladenosine. Dimethylallyl diphosphate + tRNA adenine <=> Diphosphate + tRNA containing 6-isopentenyladenosine (R01122, EC 2.5.1.75). Catalysed by tRNA dimethylallyltransferase: Desde_2191.
2-Oxobutanoate <=> Propanoyl-CoA. 2 Oxidized ferredoxin + 2-Oxobutanoate + CoA <=> 2 Reduced ferredoxin + Propanoyl-CoA + CO2 + 2 H+ (R01199, EC 1.2.7.1). Catalysed by pyruvate ferredoxin oxidoreductase alpha subunit: Desde_2139; pyruvate ferredoxin oxidoreductase beta subunit: Desde_2140; pyruvate ferredoxin oxidoreductase delta subunit: Desde_2138; pyruvate ferredoxin oxidoreductase gamma subunit: Desde_2141.
D-Fructose 1-phosphate <=> Glycerone phosphate. D-Fructose 1-phosphate <=> Glycerone phosphate + D-Glyceraldehyde (R02568, EC 4.1.2.13). Catalysed by fructose-bisphosphate aldolase, class II: Desde_4151.
beta-D-Glucose <=> beta-D-Glucose 6-phosphate. ATP + beta-D-Glucose <=> ADP + beta-D-Glucose 6-phosphate (R01600, EC 2.7.1.2). Catalysed by glucokinase: Desde_2630.
CTP <=> CMP. CTP + H2O <=> CMP + Diphosphate (R00515, EC 3.6.1.-). Catalysed by nucleoside triphosphate pyrophosphatase: Desde_3727.
CMP <=> Cytidine. CMP + H2O <=> Cytidine + Orthophosphate (R00511, EC 3.1.3.5). Catalysed by 5'/3'-nucleotidase: Desde_2446.
Cytidine <=> Uridine. Cytidine + H2O <=> Uridine + Ammonia (R01878, EC 3.5.4.5). Catalysed by cytidine deaminase: Desde_3642.
Cytidine <=> Cytosine. Cytidine + Orthophosphate <=> Cytosine + alpha-D-Ribose 1-phosphate (R02296, EC 2.4.2.2). Catalysed by pyrimidine-nucleoside phosphorylase: Desde_2883.
CMP <=> Cytidine. ATP + Cytidine <=> ADP + CMP (R00513, EC 2.7.1.48). Catalysed by uridine kinase: Desde_2523.
CMP <=> Cytidine. UTP + Cytidine <=> UDP + CMP (R00516). Catalysed by uridine kinase: Desde_2523.
CMP <=> Cytidine. GTP + Cytidine <=> GDP + CMP (R00517, EC 2.7.1.48). Catalysed by uridine kinase: Desde_2523.
CMP <=> Cytidine. dATP + Cytidine <=> dADP + CMP (R01548). Catalysed by uridine kinase: Desde_2523.
CMP <=> Cytidine. dGTP + Cytidine <=> dGDP + CMP (R02091). Catalysed by uridine kinase: Desde_2523.
CMP <=> Cytidine. dCTP + Cytidine <=> dCDP + CMP (R02371). Catalysed by uridine kinase: Desde_2523.
CMP <=> Cytidine. dUTP + Cytidine <=> dUDP + CMP (R02372). Catalysed by uridine kinase: Desde_2523.
CDP <=> CMP. ATP + CMP <=> ADP + CDP (R00512, EC 2.7.4.25). Catalysed by CMP/dCMP kinase: Desde_2833.
dUDP <=> dUMP. ATP + dUMP <=> ADP + dUDP (R02098, EC 2.7.4.9). Catalysed by dTMP kinase: Desde_2482.
dUMP <=> dCMP. dCMP + H2O <=> dUMP + Ammonia (R01663, EC 3.5.4.12). Catalysed by dCMP deaminase: Desde_4137.
dUTP <=> UTP. UTP + Formate <=> dUTP + CO2 + H2O (R11635, EC 1.1.98.6). Catalysed by ribonucleoside-triphosphate reductase (formate): Desde_0346.
CTP <=> dCTP. CTP + Formate <=> dCTP + CO2 + H2O (R11636, EC 1.1.98.6). Catalysed by ribonucleoside-triphosphate reductase (formate): Desde_0346.
L-Lysine <=> (2R,3R)-3-Methylornithine (R10010, EC 5.4.99.58). Catalysed by methylornithine synthase: Desde_0574.
(2R,3R)-3-Methylornithine <=> (2R,3R)-3-Methylornithinyl-N6-lysine. L-Lysine + (2R,3R)-3-Methylornithine + ATP <=> (2R,3R)-3-Methylornithinyl-N6-lysine + Products of ATP breakdown (R10011, EC 6.3.2.59). Catalysed by 3-methylornithine--L-lysine ligase: Desde_0575.
(2R,3R)-3-Methylornithinyl-N6-lysine <=> (2R,3R)-3-Methylglutamyl-5-semialdehyde-N6-lysine. (2R,3R)-3-Methylornithinyl-N6-lysine + NAD+ + H2O <=> (2R,3R)-3-Methylglutamyl-5-semialdehyde-N6-lysine + Ammonia + NADH + H+ (R10012, EC 1.4.1.-). Catalysed by 3-methylornithyl-N6-L-lysine dehydrogenase: Desde_0576.
D-Lysine <=> 6-Amino-2-oxohexanoate. D-Lysine + 2-Oxo acid <=> 6-Amino-2-oxohexanoate + D-Amino acid (R02851, EC 2.6.1.21). Catalysed by D-alanine transaminase: Desde_3807.
L-Serine <=> D-Serine (R00589, EC 5.1.1.10). Catalysed by amino-acid racemase: Desde_1185.
D-Serine <=> Pyruvate. D-Serine <=> Pyruvate + Ammonia (R00221, EC 4.3.1.18). Catalysed by D-serine dehydratase: Desde_2343.
L-Serine <=> Dehydroalanine. L-Serine <=> Dehydroalanine + H2O (R00590, EC 4.3.1.17). Catalysed by L-serine dehydratase: Desde_3294, Desde_3295.
L-Serine <=> 5,10-Methylenetetrahydromethanopterin. L-Serine + 5,6,7,8-Tetrahydromethanopterin <=> 5,10-Methylenetetrahydromethanopterin + Glycine + H2O (R09099, EC 2.1.2.1). Catalysed by glycine hydroxymethyltransferase: Desde_4139.
D-Glycerate <=> 2-Hydroxy-3-oxopropanoate. D-Glycerate + NAD+ <=> 2-Hydroxy-3-oxopropanoate + NADH + H+ (R01745, EC 1.1.1.60). Catalysed by 2-hydroxy-3-oxopropionate reductase: Desde_1140.
D-Glycerate <=> 2-Hydroxy-3-oxopropanoate. D-Glycerate + NADP+ <=> 2-Hydroxy-3-oxopropanoate + NADPH + H+ (R01747, EC 1.1.1.60). Catalysed by 2-hydroxy-3-oxopropionate reductase: Desde_1140.
Chitobiose <=> N-Acetyl-D-glucosamine. Chitobiose + H2O <=> 2 N-Acetyl-D-glucosamine (R00022, EC 3.2.1.52). Catalysed by beta-N-acetylhexosaminidase: Desde_0997.
Uroporphyrinogen I <=> Coproporphyrinogen I. Uroporphyrinogen I <=> Coproporphyrinogen I + 4 CO2 (R04972, EC 4.1.1.37). Catalysed by uroporphyrinogen decarboxylase: Desde_0171.
Hydroxyproline <=> L-1-Pyrroline-3-hydroxy-5-carboxylate. Hydroxyproline + NAD+ <=> L-1-Pyrroline-3-hydroxy-5-carboxylate + NADH + H+ (R03291, EC 1.5.1.2). Catalysed by pyrroline-5-carboxylate reductase: Desde_1988.
Hydroxyproline <=> L-1-Pyrroline-3-hydroxy-5-carboxylate. Hydroxyproline + NADP+ <=> L-1-Pyrroline-3-hydroxy-5-carboxylate + NADPH + H+ (R03293, EC 1.5.1.2). Catalysed by pyrroline-5-carboxylate reductase: Desde_1988.
alpha-D-Ribose 1-phosphate <=> D-Ribose 5-phosphate (R01057, EC 5.4.2.2, 5.4.2.7). Catalysed by phosphoglucomutase: Desde_2272; phosphopentomutase: Desde_2885.
UMP <=> UTP. UTP + H2O <=> UMP + Diphosphate (R00662, EC 3.6.1.-). Catalysed by nucleoside triphosphate pyrophosphatase: Desde_3727.
UMP <=> Uridine. UMP + H2O <=> Uridine + Orthophosphate (R00963, EC 3.1.3.5). Catalysed by 5'/3'-nucleotidase: Desde_2446.
UMP <=> Uracil. UMP + Diphosphate <=> Uracil + 5-Phospho-alpha-D-ribose 1-diphosphate (R00966, EC 2.4.2.9). Catalysed by uracil phosphoribosyltransferase: Desde_4138; pyrimidine operon attenuation protein / uracil phosphoribosyltransferase: Desde_3390.
UMP <=> Uridine. UTP + Uridine <=> UDP + UMP (R00967). Catalysed by uridine kinase: Desde_2523.
UMP <=> Uridine. GTP + Uridine <=> GDP + UMP (R00968, EC 2.7.1.48). Catalysed by uridine kinase: Desde_2523.
UMP <=> Uridine. ITP + Uridine <=> IDP + UMP (R00970). Catalysed by uridine kinase: Desde_2523.
UMP <=> Uridine. dGTP + Uridine <=> dGDP + UMP (R01880). Catalysed by uridine kinase: Desde_2523.
UMP <=> Uridine. dTTP + Uridine <=> dTDP + UMP (R02097). Catalysed by uridine kinase: Desde_2523.
UMP <=> Uridine. dCTP + Uridine <=> dCDP + UMP (R02327). Catalysed by uridine kinase: Desde_2523.
UMP <=> Uridine. dUTP + Uridine <=> dUDP + UMP (R02332). Catalysed by uridine kinase: Desde_2523.
Thiamin diphosphate <=> Thiamin monophosphate. Thiamin diphosphate + H2O <=> Thiamin monophosphate + Orthophosphate (R00615, EC 3.6.1.15). Catalysed by nucleoside-triphosphatase: Desde_3623.
Thiamin diphosphate <=> Thiamin triphosphate. Thiamin diphosphate + ADP <=> Thiamin triphosphate + AMP (R11319, EC 2.7.4.3). Catalysed by adenylate kinase: Desde_0445.
2-Polyprenyl-6-methoxy-1,4-benzoquinone <=> 2-Polyprenyl-3-methyl-6-methoxy-1,4-benzoquinone. 2-Polyprenyl-6-methoxy-1,4-benzoquinone + S-Adenosyl-L-methionine <=> 2-Polyprenyl-3-methyl-6-methoxy-1,4-benzoquinone + S-Adenosyl-L-homocysteine (R08774). Catalysed by demethylmenaquinone methyltransferase / 2-methoxy-6-polyprenyl-1,4-benzoquinol methylase: Desde_2536.
Links Ubiquinol and Ubiquinone. 2 Ubiquinol + Oxygen + 4 H+ <=> 2 Ubiquinone + 2 H2O + 4 H+ (R11325, EC 7.1.1.7). Catalysed by cytochrome bd ubiquinol oxidase subunit I: Desde_1243; cytochrome bd ubiquinol oxidase subunit II: Desde_1244.
meso-2,6-Diaminoheptanedioate <=> UDP-N-acetylmuramoyl-L-alanyl-gamma-D-glutamyl-meso-2,6-diaminopimelate. ATP + UDP-N-acetylmuramoyl-L-alanyl-D-glutamate + meso-2,6-Diaminoheptanedioate <=> ADP + Orthophosphate + UDP-N-acetylmuramoyl-L-alanyl-gamma-D-glutamyl-meso-2,6-diaminopimelate (R02788, EC 6.3.2.13). Catalysed by UDP-N-acetylmuramoyl-L-alanyl-D-glutamate--2,6-diaminopimelate ligase: Desde_3455.
UDP-N-acetylmuramoyl-L-alanyl-gamma-D-glutamyl-meso-2,6-diaminopimelate <=> UDP-N-acetylmuramoyl-L-alanyl-D-glutamyl-6-carboxy-L-lysyl-D-alanyl-D-alanine. ATP + UDP-N-acetylmuramoyl-L-alanyl-gamma-D-glutamyl-meso-2,6-diaminopimelate + D-Alanyl-D-alanine <=> ADP + Orthophosphate + UDP-N-acetylmuramoyl-L-alanyl-D-glutamyl-6-carboxy-L-lysyl-D-alanyl-D-alanine (R04617, EC 6.3.2.10). Catalysed by UDP-N-acetylmuramoyl-tripeptide--D-alanyl-D-alanine ligase: Desde_3454.
UDP-N-acetylmuramoyl-L-alanyl-D-glutamyl-6-carboxy-L-lysyl-D-alanyl-D-alanine <=> Undecaprenyl-diphospho-N-acetylmuramoyl-L-alanyl-D-glutamyl-meso-2,6-diaminopimeloyl-D-alanyl-D-alanine. UDP-N-acetylmuramoyl-L-alanyl-D-glutamyl-6-carboxy-L-lysyl-D-alanyl-D-alanine + di-trans,poly-cis-Undecaprenyl phosphate <=> UMP + Undecaprenyl-diphospho-N-acetylmuramoyl-L-alanyl-D-glutamyl-meso-2,6-diaminopimeloyl-D-alanyl-D-alanine (R05630, EC 2.7.8.13). Catalysed by phospho-N-acetylmuramoyl-pentapeptide-transferase: Desde_3453.
Undecaprenyl-diphospho-N-acetylmuramoyl-L-alanyl-D-glutamyl-meso-2,6-diaminopimeloyl-D-alanyl-D-alanine <=> Undecaprenyl-diphospho-N-acetylmuramoyl-(N-acetylglucosamine)-L-alanyl-D-glutamyl-meso-2,6-diaminopimeloyl-D-alanyl-D-alanine. Undecaprenyl-diphospho-N-acetylmuramoyl-L-alanyl-D-glutamyl-meso-2,6-diaminopimeloyl-D-alanyl-D-alanine + UDP-N-acetyl-alpha-D-glucosamine <=> Undecaprenyl-diphospho-N-acetylmuramoyl-(N-acetylglucosamine)-L-alanyl-D-glutamyl-meso-2,6-diaminopimeloyl-D-alanyl-D-alanine + UDP (R05032, EC 2.4.1.227). Catalysed by UDP-N-acetylglucosamine--N-acetylmuramyl-(pentapeptide) pyrophosphoryl-undecaprenol N-acetylglucosamine transferase: Desde_3450.
Cellulose <=> Cellodextrin. Cellulose + H2O <=> Cellulose + Cellodextrin (R11307, EC 3.2.1.4). Catalysed by endoglucanase: Desde_0328.
Cellodextrin <=> Cellobiose (R11308, EC 3.2.1.4). Catalysed by endoglucanase: Desde_0328.
D-Glucuronolactone <=> D-Glucarate. D-Glucuronolactone + NAD+ + 2 H2O <=> D-Glucarate + NADH + H+ (R02957, EC 1.2.1.3). Catalysed by aldehyde dehydrogenase (NAD+): Desde_0807, Desde_1614.
O-Succinyl-L-homoserine <=> 2-Oxobutanoate. O-Succinyl-L-homoserine + H2O <=> 2-Oxobutanoate + Succinate + Ammonia (R00999, EC 2.5.1.48). Catalysed by cystathionine gamma-synthase: Desde_1303.
O-Succinyl-L-homoserine <=> L-Homocysteine. O-Succinyl-L-homoserine + Hydrogen sulfide <=> L-Homocysteine + Succinate (R01288, EC 2.5.1.48). Catalysed by cystathionine gamma-synthase: Desde_1303.
Indole-3-acetaldehyde <=> Indole-3-acetate. Indole-3-acetaldehyde + NAD+ + H2O <=> Indole-3-acetate + NADH + H+ (R02678, EC 1.2.1.3). Catalysed by aldehyde dehydrogenase (NAD+): Desde_0807, Desde_1614.
3-Hydroxyanthranilate <=> Cinnavalininate. 2 3-Hydroxyanthranilate + 4 Oxygen <=> Cinnavalininate + 2 Superoxide + 2 Hydrogen peroxide + 2 H+ (R02670, EC 1.11.1.21). Catalysed by catalase-peroxidase: Desde_1645.
Nicotinate D-ribonucleotide <=> Nicotinate. Nicotinate D-ribonucleotide + Diphosphate + ADP + Orthophosphate <=> Nicotinate + 5-Phospho-alpha-D-ribose 1-diphosphate + ATP + H2O + H+ (R01724, EC 6.3.4.21). Catalysed by nicotinate phosphoribosyltransferase: Desde_0663.
Nicotinate D-ribonucleotide <=> Nicotinate D-ribonucleoside. Nicotinate D-ribonucleotide + H2O <=> Nicotinate D-ribonucleoside + Orthophosphate (R03346, EC 3.1.3.5). Catalysed by 5'/3'-nucleotidase: Desde_2446.
Nicotinate D-ribonucleoside <=> Nicotinate. Nicotinate D-ribonucleoside + Orthophosphate <=> Nicotinate + alpha-D-Ribose 1-phosphate + H+ (R02295, EC 2.4.2.1). Catalysed by purine-nucleoside phosphorylase: Desde_2884.
NAD+ <=> NADP+. ATP + NAD+ <=> ADP + NADP+ (R00104, EC 2.7.1.23). Catalysed by NAD+ kinase: Desde_2917.
dGDP <=> dGTP. dGTP + Pyruvate <=> dGDP + Phosphoenolpyruvate (R01858, EC 2.7.1.40). Catalysed by pyruvate kinase: Desde_2213.
dGDP <=> dGMP. ATP + dGMP <=> ADP + dGDP (R02090, EC 2.7.4.8). Catalysed by guanylate kinase: Desde_3345.
dCDP <=> dCMP. ATP + dCMP <=> ADP + dCDP (R01665, EC 2.7.4.25). Catalysed by CMP/dCMP kinase: Desde_2833.
L-Alanine <=> Pyruvate. L-Alanine + NAD+ + H2O <=> Pyruvate + Ammonia + NADH + H+ (R00396, EC 1.4.1.1). Catalysed by alanine dehydrogenase: Desde_1629.
L-Alanine <=> D-Alanine (R00401, EC 5.1.1.1). Catalysed by alanine racemase: Desde_1277, Desde_4154.
Formylmethanofuran <=> Formate. Formylmethanofuran + H2O <=> Formate + Methanofuran (R08060, EC 1.2.7.12). Catalysed by formylmethanofuran dehydrogenase subunit E: Desde_0343.
Formate <=> CO2. Formate + NAD+ <=> H+ + CO2 + NADH (R00519, EC 1.17.1.9). Catalysed by formate dehydrogenase major subunit: Desde_3637; formate dehydrogenase iron-sulfur subunit: Desde_3636, Desde_3773, Desde_3955; formate dehydrogenase subunit gamma: Desde_3635.
Formate <=> CO2. Formate + Coenzyme F420 <=> CO2 + Reduced coenzyme F420 (R10797, EC 1.17.98.3). Catalysed by formate dehydrogenase (coenzyme F420) alpha subunit: Desde_2607.
L-Arginine <=> D-Arginine (R00567, EC 5.1.1.10). Catalysed by amino-acid racemase: Desde_1185.
D-Arginine <=> 5-Guanidino-2-oxopentanoate. D-Arginine + 2-Oxo acid <=> 5-Guanidino-2-oxopentanoate + D-Amino acid (R02924, EC 2.6.1.21). Catalysed by D-alanine transaminase: Desde_3807.
Indole <=> L-Tryptophan. L-Tryptophan + H2O <=> Indole + Pyruvate + Ammonia (R00673, EC 4.1.99.1). Catalysed by tryptophanase: Desde_1258, Desde_1942.
Indole <=> L-Tryptophan. L-Serine + Indole <=> L-Tryptophan + H2O (R00674, EC 4.2.1.20). Catalysed by tryptophan synthase alpha chain: Desde_3748; tryptophan synthase beta chain: Desde_3747; tryptophan synthase beta chain: Desde_0730.
Pyridoxamine phosphate <=> Pyridoxamine. ATP + Pyridoxamine <=> ADP + Pyridoxamine phosphate (R02493, EC 2.7.1.35). Catalysed by pyridoxine kinase: Desde_2136.
Androstenedione <=> Androsta-1,4-diene-3,17-dione. Androstenedione + Acceptor <=> Androsta-1,4-diene-3,17-dione + Reduced acceptor (R09884, EC 1.3.99.4). Catalysed by 3-oxosteroid 1-dehydrogenase: Desde_0650.
Thymine <=> Thymidine. Thymidine + Orthophosphate <=> Thymine + 2-Deoxy-D-ribose 1-phosphate (R01570, EC 2.4.2.2). Catalysed by pyrimidine-nucleoside phosphorylase: Desde_2883.
dTTP <=> dTMP. dTTP + H2O <=> dTMP + Diphosphate (R11323, EC 3.6.1.-). Catalysed by nucleoside triphosphate pyrophosphatase: Desde_3727.
Thymidine <=> dTMP. dTMP + H2O <=> Thymidine + Orthophosphate (R01569, EC 3.1.3.5). Catalysed by 5'/3'-nucleotidase: Desde_2446.
3-Hydroxypimeloyl-CoA <=> 3-Oxopimeloyl-CoA. 3-Hydroxypimeloyl-CoA + NAD+ <=> 3-Oxopimeloyl-CoA + NADH + H+ (R05305, EC 1.1.1.35). Catalysed by 3-hydroxyacyl-CoA dehydrogenase: Desde_3891.
3-Oxopimeloyl-CoA <=> Glutaryl-CoA. 3-Oxopimeloyl-CoA + CoA <=> Glutaryl-CoA + Acetyl-CoA (R05586, EC 2.3.1.16). Catalysed by acetyl-CoA acyltransferase: Desde_3890.
Biotin <=> Biotinyl-5'-AMP. ATP + Biotin <=> Diphosphate + Biotinyl-5'-AMP (R01074, EC 6.3.4.15). Catalysed by BirA family transcriptional regulator, biotin operon repressor / biotin---[acetyl-CoA-carboxylase] ligase: Desde_0127.
Biotinyl-5'-AMP <=> Holo-[carboxylase]. Biotinyl-5'-AMP + Apo-[carboxylase] <=> AMP + Holo-[carboxylase] (R05145, EC 6.3.4.15). Catalysed by BirA family transcriptional regulator, biotin operon repressor / biotin---[acetyl-CoA-carboxylase] ligase: Desde_0127.
(S)-Allantoin <=> (R)(-)-Allantoin (R03925, EC 5.1.99.3). Catalysed by allantoin racemase: Desde_0315.
(S)-Ureidoglycine <=> (S)-Ureidoglycolate. (S)-Ureidoglycine + H2O <=> (S)-Ureidoglycolate + Ammonia (R05554, EC 3.5.3.26). Catalysed by (S)-ureidoglycine aminohydrolase: Desde_1149.
(S)-Ureidoglycolate <=> Urea. (S)-Ureidoglycolate <=> Glyoxylate + Urea (R00776, EC 4.3.2.3). Catalysed by ureidoglycolate lyase: Desde_1148.
HCO3- <=> CO2. HCO3- + H+ <=> CO2 + H2O (R10092, EC 4.2.1.1). Catalysed by carbonic anhydrase: Desde_2153; carbonic anhydrase: Desde_2611; carbonic anhydrase: Desde_1278.
S-Adenosyl-L-homocysteine <=> S-Inosyl-L-homocysteine. S-Adenosyl-L-homocysteine + H2O <=> S-Inosyl-L-homocysteine + Ammonia (R00193, EC 3.5.4.28). Catalysed by 5-methylthioadenosine/S-adenosylhomocysteine deaminase: Desde_3248.

The pathway described above: Metabolic pathways - Desulfitobacterium dehalogenans
KEGG pathway ddh01100
